A KEGG organism pathway
Organism: Bacillus subtilis subsp. subtilis RO-NN-1 (Prokaryotes > Bacteria > Bacilli > Bacillus)
The steps and any description are KEGG's general ones. This genome's genes are matched to them by orthology.

Reaction sequence 1:
1) beta-D-Glucose 6-phosphate => D-Glucono-1,5-lactone 6-phosphate. beta-D-Glucose 6-phosphate + NADP+ <=> D-Glucono-1,5-lactone 6-phosphate + NADPH + H+ (R02736, EC 1.1.1.363, 1.1.1.49). Catalysed by glucose-6-phosphate 1-dehydrogenase: zwf (I33_2461). Alternatively: beta-D-Glucose 6-phosphate + NAD+ <=> D-Glucono-1,5-lactone 6-phosphate + NADH + H+ (R10907, EC 1.1.1.363). Catalysed by glucose-6-phosphate 1-dehydrogenase: zwf.
2) D-Glucono-1,5-lactone 6-phosphate => 6-Phospho-D-gluconate. D-Glucono-1,5-lactone 6-phosphate + H2O <=> 6-Phospho-D-gluconate (R02035, EC 3.1.1.31). Catalysed by 6-phosphogluconolactonase: I33_1464.
3) 6-Phospho-D-gluconate => D-Ribulose 5-phosphate. 6-Phospho-D-gluconate + NADP+ <=> D-Ribulose 5-phosphate + CO2 + NADPH + H+ (R01528, EC 1.1.1.44). Catalysed by 6-phosphogluconate dehydrogenase: I33_2463, I33_2661, I33_4173. Alternatively: 6-Phospho-D-gluconate + NAD+ <=> D-Ribulose 5-phosphate + CO2 + NADH + H+ (R10221, EC 1.1.1.343). Catalysed by 6-phosphogluconate dehydrogenase: I33_2463, I33_2661, I33_4173.
4) D-Ribulose 5-phosphate <=> D-Xylulose 5-phosphate (R01529, EC 5.1.3.1). Catalysed by ribulose-phosphate 3-epimerase: rpe (I33_1766).
5) From the product of step 3: D-Ribulose 5-phosphate <=> D-Ribose 5-phosphate. D-Ribose 5-phosphate <=> D-Ribulose 5-phosphate (R01056, EC 5.3.1.6). Catalysed by ribose 5-phosphate isomerase B: rpiB (I33_3835).
6) D-Ribose 5-phosphate + D-Xylulose 5-phosphate <=> Sedoheptulose 7-phosphate + D-Glyceraldehyde 3-phosphate. Sedoheptulose 7-phosphate + D-Glyceraldehyde 3-phosphate <=> D-Ribose 5-phosphate + D-Xylulose 5-phosphate (R01641, EC 2.2.1.1). Catalysed by transketolase: tkt (I33_2001).
7) Sedoheptulose 7-phosphate + D-Glyceraldehyde 3-phosphate <=> D-Erythrose 4-phosphate + D-Fructose 6-phosphate (R08575, EC 2.2.1.2). Catalysed by transaldolase: talC (I33_3856).
8) D-Erythrose 4-phosphate + D-Xylulose 5-phosphate <=> D-Fructose 6-phosphate + D-Glyceraldehyde 3-phosphate. D-Fructose 6-phosphate + D-Glyceraldehyde 3-phosphate <=> D-Erythrose 4-phosphate + D-Xylulose 5-phosphate (R01067, EC 2.2.1.1). Catalysed by transketolase: tkt.
9) D-Fructose 6-phosphate <=> alpha-D-Glucose 6-phosphate. alpha-D-Glucose 6-phosphate <=> D-Fructose 6-phosphate (R13199, EC 5.3.1.9). Catalysed by glucose-6-phosphate isomerase: pgi (I33_3226).
10) alpha-D-Glucose 6-phosphate <=> beta-D-Glucose 6-phosphate (R02739, EC 5.3.1.9). Catalysed by glucose-6-phosphate isomerase: pgi.

Reaction sequence 2:
1) alpha-D-Glucose => alpha-D-Glucose 6-phosphate. ATP + alpha-D-Glucose <=> ADP + alpha-D-Glucose 6-phosphate (R01786, EC 2.7.1.2). Catalysed by glucokinase: I33_2567.
2) alpha-D-Glucose 6-phosphate <=> D-Fructose 6-phosphate. Reaction R13199 (pgi), as in step 9 of reaction sequence 1.
3) D-Fructose 6-phosphate => D-Fructose 1,6-bisphosphate. ATP + D-Fructose 6-phosphate <=> ADP + D-Fructose 1,6-bisphosphate (R00756, EC 2.7.1.11). Catalysed by 6-phosphofructokinase 1: pfkA (I33_2977).
4) D-Fructose 1,6-bisphosphate <=> Glycerone phosphate + D-Glyceraldehyde 3-phosphate (R01068, EC 4.1.2.13). Catalysed by fructose-bisphosphate aldolase, class II: fba (I33_3857).
5) Glycerone phosphate <=> D-Glyceraldehyde 3-phosphate. D-Glyceraldehyde 3-phosphate <=> Glycerone phosphate (R01015, EC 5.3.1.1). Catalysed by triosephosphate isomerase (TIM): tpiA (I33_3509).
6) D-Glyceraldehyde 3-phosphate <=> 3-Phospho-D-glyceroyl phosphate. D-Glyceraldehyde 3-phosphate + Orthophosphate + NAD+ <=> 3-Phospho-D-glyceroyl phosphate + NADH + H+ (R01061, EC 1.2.1.12, 1.2.1.59). Catalysed by glyceraldehyde 3-phosphate dehydrogenase (phosphorylating): I33_3512; glyceraldehyde-3-phosphate dehydrogenase (NAD(P)+) (phosphorylating): I33_2959. Alternatively: D-Glyceraldehyde 3-phosphate + Orthophosphate + NADP+ <=> 3-Phospho-D-glyceroyl phosphate + NADPH + H+ (R01063, EC 1.2.1.59). Catalysed by glyceraldehyde-3-phosphate dehydrogenase (NAD(P)+) (phosphorylating): I33_2959.
7) 3-Phospho-D-glyceroyl phosphate <=> 3-Phospho-D-glycerate. ATP + 3-Phospho-D-glycerate <=> ADP + 3-Phospho-D-glyceroyl phosphate (R01512, EC 2.7.2.3). Catalysed by phosphoglycerate kinase: pgk (I33_3510).
8) 3-Phospho-D-glycerate <=> 2-Phospho-D-glycerate. 2-Phospho-D-glycerate <=> 3-Phospho-D-glycerate (R01518, EC 5.4.2.12). Catalysed by 2,3-bisphosphoglycerate-independent phosphoglycerate mutase: gpmI (I33_3508).
9) 2-Phospho-D-glycerate <=> Phosphoenolpyruvate. 2-Phospho-D-glycerate <=> Phosphoenolpyruvate + H2O (R00658, EC 4.2.1.11). Catalysed by enolase 1/2/3: eno (I33_3507).
10) Phosphoenolpyruvate => Pyruvate. ATP + Pyruvate <=> ADP + Phosphoenolpyruvate (R00200, EC 2.7.1.40). Catalysed by pyruvate kinase: pyk (I33_2976).

Reaction sequence 3:
1) Acetyl-CoA + Oxaloacetate <=> Citrate. Citrate + CoA <=> Acetyl-CoA + H2O + Oxaloacetate (R00351, EC 2.3.3.1, 2.3.3.5). Catalysed by citrate synthase: I33_1072, mmgD (I33_2492), I33_2972.
2) Citrate => Isocitrate. Citrate <=> cis-Aconitate + H2O (R01325, EC 4.2.1.3). Catalysed by aconitate hydratase: acnA (I33_2012). Then: Isocitrate <=> cis-Aconitate + H2O (R01900, EC 4.2.1.3). Catalysed by aconitate hydratase: acnA. Alternatively: Citrate <=> Isocitrate (R01324, EC 4.2.1.3). Catalysed by aconitate hydratase: acnA.
3) Isocitrate => 2-Oxoglutarate. Isocitrate + NADP+ <=> Oxalosuccinate + NADPH + H+ (R01899, EC 1.1.1.42). Catalysed by isocitrate dehydrogenase: icd (I33_2971). Then: Oxalosuccinate <=> 2-Oxoglutarate + CO2 (R00268, EC 1.1.1.42). Catalysed by isocitrate dehydrogenase: icd. Alternatively: Isocitrate + NADP+ <=> 2-Oxoglutarate + CO2 + NADPH + H+ (R00267, EC 1.1.1.42). Catalysed by isocitrate dehydrogenase: icd.
4) 2-Oxoglutarate + Enzyme N6-(lipoyl)lysine => [Dihydrolipoyllysine-residue succinyltransferase] S-succinyldihydrolipoyllysine. 2-Oxoglutarate + Thiamin diphosphate <=> 3-Carboxy-1-hydroxypropyl-ThPP + CO2 (R00621, EC 1.2.4.2). Catalysed by 2-oxoglutarate dehydrogenase E1 component: sucA (I33_2175). Then: 3-Carboxy-1-hydroxypropyl-ThPP + Enzyme N6-(lipoyl)lysine <=> [Dihydrolipoyllysine-residue succinyltransferase] S-succinyldihydrolipoyllysine + Thiamin diphosphate (R03316, EC 1.2.4.2). Catalysed by 2-oxoglutarate dehydrogenase E1 component: sucA. Alternatively: 2-Oxoglutarate + Enzyme N6-(lipoyl)lysine <=> [Dihydrolipoyllysine-residue succinyltransferase] S-succinyldihydrolipoyllysine + CO2 (R01700, EC 1.2.4.2). Catalysed by 2-oxoglutarate dehydrogenase E1 component: sucA.
5) [Dihydrolipoyllysine-residue succinyltransferase] S-succinyldihydrolipoyllysine => Succinyl-CoA + Enzyme N6-(dihydrolipoyl)lysine. Succinyl-CoA + Enzyme N6-(dihydrolipoyl)lysine <=> CoA + [Dihydrolipoyllysine-residue succinyltransferase] S-succinyldihydrolipoyllysine (R02570, EC 2.3.1.61). Catalysed by 2-oxoglutarate dehydrogenase E2 component (dihydrolipoamide succinyltransferase): sucB (I33_2174).
6) Enzyme N6-(dihydrolipoyl)lysine => Enzyme N6-(lipoyl)lysine. Enzyme N6-(dihydrolipoyl)lysine + NAD+ <=> Enzyme N6-(lipoyl)lysine + NADH + H+ (R07618, EC 1.8.1.4). Catalysed by dihydrolipoyl dehydrogenase: I33_0908, I33_1641, I33_2484.
7) Succinyl-CoA <=> Succinate. ATP + Succinate + CoA <=> ADP + Orthophosphate + Succinyl-CoA (R00405, EC 6.2.1.5). Catalysed by succinyl-CoA synthetase alpha subunit: I33_1796; succinyl-CoA synthetase beta subunit: I33_1795.
8) Succinate <=> Fumarate. Quinone + Succinate <=> Hydroquinone + Fumarate (R02164, EC 1.3.5.1). Catalysed by succinate dehydrogenase flavoprotein subunit: I33_2898; succinate dehydrogenase iron-sulfur subunit: I33_2897; succinate dehydrogenase cytochrome b subunit: I33_2899.
9) Fumarate <=> (S)-Malate. (S)-Malate <=> Fumarate + H2O (R01082, EC 4.2.1.2). Catalysed by fumarate hydratase, class II: I33_0586, I33_3413.
10) (S)-Malate <=> Oxaloacetate. (S)-Malate + NAD+ <=> Oxaloacetate + NADH + H+ (R00342, EC 1.1.1.37). Catalysed by malate dehydrogenase: mdh (I33_2970).

Reaction sequence 4 (genes listed for only part of it):
1) Oxaloacetate + Propanoyl-CoA <=> 2-Methylcitrate. 2-Methylcitrate + CoA <=> Propanoyl-CoA + Oxaloacetate + H2O (R00931, EC 2.3.3.5). Catalysed by 2-methylcitrate synthase: I33_2972.
2) 2-Methylcitrate => 2-Methyl-trans-aconitate. Reaction R11263. No gene is listed for this step.
3) 2-Methyl-trans-aconitate => (Z)-But-2-ene-1,2,3-tricarboxylate. Reaction R11264. No gene is listed for this step.
- Alternative to steps 2-3: 2-Methylcitrate => (Z)-But-2-ene-1,2,3-tricarboxylate. 2-Methylcitrate <=> (Z)-But-2-ene-1,2,3-tricarboxylate + H2O (R04424, EC 4.2.1.79). Catalysed by 2-methylcitrate dehydratase: mmgE (I33_2491).
4) (Z)-But-2-ene-1,2,3-tricarboxylate <=> (2S,3R)-3-Hydroxybutane-1,2,3-tricarboxylate. (2S,3R)-3-Hydroxybutane-1,2,3-tricarboxylate <=> (Z)-But-2-ene-1,2,3-tricarboxylate + H2O (R04425, EC 4.2.1.99). Catalysed by aconitate hydratase A / 2-methylisocitrate dehydratase: acnA.
5) (2S,3R)-3-Hydroxybutane-1,2,3-tricarboxylate <=> Succinate. (2S,3R)-3-Hydroxybutane-1,2,3-tricarboxylate <=> Pyruvate + Succinate (R00409, EC 4.1.3.30). Catalysed by methylisocitrate lyase: yqiQ (I33_2490).
6) Succinate <=> Fumarate. Reaction R02164 (I33_2898, I33_2897, I33_2899), as in step 8 of reaction sequence 3.
7) Fumarate <=> (S)-Malate. Reaction R01082 (I33_0586, I33_3413), as in step 9 of reaction sequence 3.
8) (S)-Malate <=> Oxaloacetate. Reaction R00342 (mdh), as in step 10 of reaction sequence 3.

Reaction sequence 5:
1) D-Ribulose 5-phosphate + Formaldehyde <=> D-arabino-Hex-3-ulose 6-phosphate (R05338, EC 4.1.2.43). Catalysed by 3-hexulose-6-phosphate synthase: hxlA (I33_0397).
2) D-arabino-Hex-3-ulose 6-phosphate <=> D-Fructose 6-phosphate (R05339, EC 5.3.1.27). Catalysed by 6-phospho-3-hexuloisomerase: hxlB (I33_0396).
3) D-Fructose 6-phosphate => D-Fructose 1,6-bisphosphate. Reaction R00756 (pfkA), as in step 3 of reaction sequence 2.
4) D-Fructose 1,6-bisphosphate <=> D-Glyceraldehyde 3-phosphate. Reaction R01068 (fba), as in step 4 of reaction sequence 2.

Reaction sequence 6:
1) Glycine + Lipoylprotein <=> [Protein]-S8-aminomethyldihydrolipoyllysine + CO2 (R03425, EC 1.4.4.2). Catalysed by glycine cleavage system P protein (glycine dehydrogenase) subunit 1: I33_2536; glycine cleavage system P protein (glycine dehydrogenase) subunit 2: I33_2535.
2) [Protein]-S8-aminomethyldihydrolipoyllysine + Tetrahydrofolate <=> Dihydrolipoylprotein + 5,10-Methylenetetrahydrofolate + Ammonia (R04125, EC 2.1.2.10). Catalysed by glycine cleavage system T protein (aminomethyltransferase): gcvT (I33_2537).
3) Dihydrolipoylprotein => Lipoylprotein. Dihydrolipoylprotein + NAD+ <=> Lipoylprotein + NADH + H+ (R03815, EC 1.8.1.4). Catalysed by dihydrolipoyl dehydrogenase: I33_0908, I33_1641, I33_2484.
4) From the substrate of step 2: Glycine + Tetrahydrofolate => Ammonia + 5,10-Methylenetetrahydrofolate. Glycine + Tetrahydrofolate + NAD+ <=> 5,10-Methylenetetrahydrofolate + Ammonia + CO2 + NADH + H+ (R01221, EC 1.4.1.27). Catalysed by glycine cleavage system P protein (glycine dehydrogenase) subunit 1: I33_2536; glycine cleavage system P protein (glycine dehydrogenase) subunit 2: I33_2535; dihydrolipoyl dehydrogenase: I33_0908, I33_1641, I33_2484; glycine cleavage system T protein (aminomethyltransferase): gcvT; glycine cleavage system H protein: gcvH (I33_3388).

Reaction sequence 7:
1) 3-Phospho-D-glycerate => 3-Phosphonooxypyruvate. 3-Phospho-D-glycerate + NAD+ <=> 3-Phosphonooxypyruvate + NADH + H+ (R01513, EC 1.1.1.95). Catalysed by D-3-phosphoglycerate dehydrogenase / 2-oxoglutarate reductase: I33_2079, serA (I33_2372).
2) 3-Phosphonooxypyruvate => O-Phospho-L-serine. O-Phospho-L-serine + 2-Oxoglutarate <=> 3-Phosphonooxypyruvate + L-Glutamate (R04173, EC 2.6.1.52). Catalysed by phosphoserine aminotransferase: serC (I33_1133).
3) O-Phospho-L-serine => L-Serine. O-Phospho-L-serine + H2O <=> L-Serine + Orthophosphate (R00582, EC 3.1.3.3). Catalysed by phosphoserine phosphatase: I33_2949.

Reaction sequence 8:
1) L-Serine => O-Acetyl-L-serine. L-Serine + Acetyl-CoA <=> O-Acetyl-L-serine + CoA (R00586, EC 2.3.1.30). Catalysed by serine O-acetyltransferase: cysE (I33_0124).
2) O-Acetyl-L-serine + Hydrogen sulfide => L-Cysteine. O-Acetyl-L-serine + Hydrogen sulfide <=> L-Cysteine + Acetate (R00897, EC 2.5.1.47). Catalysed by cysteine synthase: cysK (I33_0087), I33_3053.

Reaction sequence 9:
1) Acetyl-CoA <=> Acetyl phosphate. Acetyl-CoA + Orthophosphate <=> CoA + Acetyl phosphate (R00230, EC 2.3.1.8). Catalysed by phosphate acetyltransferase: pta (I33_3914).
2) Acetyl phosphate <=> Acetate. ATP + Acetate <=> ADP + Acetyl phosphate (R00315, EC 2.7.2.1). Catalysed by acetate kinase: ackA (I33_2997).

Reaction sequence 10 (genes listed for only part of it):
1) CO2 + D-Ribulose 1,5-bisphosphate => 3-Phospho-D-glycerate. Reaction R00024. No gene is listed for this step.
2) 3-Phospho-D-glycerate <=> 3-Phospho-D-glyceroyl phosphate. Reaction R01512 (pgk), as in step 7 of reaction sequence 2.
3) 3-Phospho-D-glyceroyl phosphate <=> D-Glyceraldehyde 3-phosphate. Reaction R01061 (I33_3512, I33_2959), as in step 6 of reaction sequence 2. Alternatively: Reaction R01063 (I33_2959), as in step 6 of reaction sequence 2.
4) D-Glyceraldehyde 3-phosphate <=> Glycerone phosphate. Reaction R01015 (tpiA), as in step 5 of reaction sequence 2.
5) D-Glyceraldehyde 3-phosphate + Glycerone phosphate <=> D-Fructose 1,6-bisphosphate. Reaction R01068 (fba), as in step 4 of reaction sequence 2.
6) D-Fructose 1,6-bisphosphate => D-Fructose 6-phosphate. D-Fructose 1,6-bisphosphate + H2O <=> D-Fructose 6-phosphate + Orthophosphate (R00762, EC 3.1.3.11). Catalysed by fructose-1,6-bisphosphatase II: glpX (I33_3854).
7) D-Fructose 6-phosphate + D-Glyceraldehyde 3-phosphate <=> D-Erythrose 4-phosphate + D-Xylulose 5-phosphate. Reaction R01067 (tkt), as in step 8 of reaction sequence 1.
8) D-Erythrose 4-phosphate + Glycerone phosphate => Sedoheptulose 1,7-bisphosphate. Sedoheptulose 1,7-bisphosphate <=> Glycerone phosphate + D-Erythrose 4-phosphate (R01829, EC 4.1.2.13). Catalysed by fructose-bisphosphate aldolase, class II: fba.
9) From the product of step 7: D-Erythrose 4-phosphate + D-Fructose 6-phosphate <=> Sedoheptulose 7-phosphate + D-Glyceraldehyde 3-phosphate. Reaction R08575 (talC), as in step 7 of reaction sequence 1.
10) From the product of step 8: Sedoheptulose 1,7-bisphosphate => Sedoheptulose 7-phosphate. Reaction R01845. No gene is listed for this step.
11) Sedoheptulose 7-phosphate + D-Glyceraldehyde 3-phosphate <=> D-Ribose 5-phosphate + D-Xylulose 5-phosphate. Reaction R01641 (tkt), as in step 6 of reaction sequence 1.
12) D-Ribose 5-phosphate <=> D-Ribulose 5-phosphate. Reaction R01056 (rpiB), as in step 5 of reaction sequence 1.
13) From the product of step 11: D-Xylulose 5-phosphate <=> D-Ribulose 5-phosphate. Reaction R01529 (rpe), as in step 4 of reaction sequence 1.
14) D-Ribulose 5-phosphate => D-Ribulose 1,5-bisphosphate. Reaction R01523. No gene is listed for this step.

Reaction sequence 11 (genes listed for only part of it):
1) D-Gluconic acid => 2-Dehydro-3-deoxy-D-gluconate. Reaction R01538. No gene is listed for this step.
2) 2-Dehydro-3-deoxy-D-gluconate => 2-Dehydro-3-deoxy-6-phospho-D-gluconate. ATP + 2-Dehydro-3-deoxy-D-gluconate <=> ADP + 2-Dehydro-3-deoxy-6-phospho-D-gluconate (R01541, EC 2.7.1.45). Catalysed by 2-dehydro-3-deoxygluconokinase: I33_2271.
3) 2-Dehydro-3-deoxy-6-phospho-D-gluconate <=> D-Glyceraldehyde 3-phosphate + Pyruvate (R05605, EC 4.1.2.14). Catalysed by 2-dehydro-3-deoxyphosphogluconate aldolase / (4S)-4-hydroxy-2-oxoglutarate aldolase: I33_2270.
4) D-Glyceraldehyde 3-phosphate <=> 3-Phospho-D-glyceroyl phosphate. Reaction R01061 (I33_3512, I33_2959), as in step 6 of reaction sequence 2. Alternatively: Reaction R01063 (I33_2959), as in step 6 of reaction sequence 2.
5) 3-Phospho-D-glyceroyl phosphate <=> 3-Phospho-D-glycerate. Reaction R01512 (pgk), as in step 7 of reaction sequence 2.

Further reactions:
- Acetyl-CoA => Malonyl-CoA. ATP + Acetyl-CoA + HCO3- <=> ADP + Orthophosphate + Malonyl-CoA (R00742, EC 6.4.1.2). Catalysed by acetyl-CoA carboxylase, biotin carboxylase subunit: yngH (I33_2043), accC (I33_2514); acetyl-CoA carboxylase carboxyl transferase subunit alpha: accA (I33_2979); acetyl-CoA carboxylase carboxyl transferase subunit beta: accD (I33_2980); acetyl-CoA carboxylase biotin carboxyl carrier protein: yngXX (I33_2042), accB (I33_2515).
- Propanoyl-CoA => (S)-Methylmalonyl-CoA. ATP + Propanoyl-CoA + HCO3- <=> ADP + Orthophosphate + (S)-Methylmalonyl-CoA (R01859, EC 6.4.1.3). Catalysed by propionyl-CoA carboxylase beta subunit: I33_2469.
- (S)-Methylmalonyl-CoA => (R)-Methylmalonyl-CoA. (R)-Methylmalonyl-CoA <=> (S)-Methylmalonyl-CoA (R02765, EC 5.1.99.1). Catalysed by methylmalonyl-CoA/ethylmalonyl-CoA epimerase: mce (I33_2470).
- Crotonoyl-CoA <=> (S)-3-Hydroxybutanoyl-CoA. (S)-3-Hydroxybutanoyl-CoA <=> Crotonoyl-CoA + H2O (R03026, EC 4.2.1.150). Catalysed by short-chain-enoyl-CoA hydratase: yngF (I33_2040).
- (S)-3-Hydroxybutanoyl-CoA <=> Acetoacetyl-CoA. (S)-3-Hydroxybutanoyl-CoA + NAD+ <=> Acetoacetyl-CoA + NADH + H+ (R01975, EC 1.1.1.35). Catalysed by 3-hydroxyacyl-CoA dehydrogenase: I33_3392.
- Acetoacetyl-CoA <=> Acetyl-CoA. 2 Acetyl-CoA <=> CoA + Acetoacetyl-CoA (R00238, EC 2.3.1.9). Catalysed by acetyl-CoA C-acetyltransferase: I33_1168, mmgA (I33_2495).
- (2S)-Ethylmalonyl-CoA <=> (2R)-Ethylmalonyl-CoA (R09979, EC 5.1.99.1). Catalysed by methylmalonyl-CoA/ethylmalonyl-CoA epimerase: mce.
- Pyruvate => Oxaloacetate. ATP + Pyruvate + HCO3- <=> ADP + Orthophosphate + Oxaloacetate (R00344, EC 6.4.1.1). Catalysed by pyruvate carboxylase: pyc (I33_1668).
- Hydrogen peroxide => Oxygen. 2 Hydrogen peroxide <=> Oxygen + 2 H2O (R00009, EC 1.11.1.6). Catalysed by catalase: I33_1005, katX (I33_4019), I33_4066.
- Glycine => L-Serine. 5,10-Methylenetetrahydrofolate + Glycine + H2O <=> Tetrahydrofolate + L-Serine (R00945, EC 2.1.2.1). Catalysed by glycine hydroxymethyltransferase: glyA (I33_3833).
- (S)-Malate <=> Pyruvate. (S)-Malate + NAD+ <=> Pyruvate + CO2 + NADH + H+ (R00214, EC 1.1.1.38). Catalysed by malate dehydrogenase (oxaloacetate-decarboxylating): I33_2428, I33_2981, I33_3044, I33_3849.
- Acetate => Acetyl-CoA. ATP + Acetate + CoA <=> AMP + Diphosphate + Acetyl-CoA (R00235, EC 6.2.1.1). Catalysed by acetyl-CoA synthetase: I33_3008, I33_3022.
- 10-Formyltetrahydrofolate => 5,10-Methenyltetrahydrofolate. 5,10-Methenyltetrahydrofolate + H2O <=> 10-Formyltetrahydrofolate + H+ (R01655, EC 3.5.4.9). Catalysed by methylenetetrahydrofolate dehydrogenase (NADP+) / methenyltetrahydrofolate cyclohydrolase: I33_2511.
- 5,10-Methenyltetrahydrofolate => 5,10-Methylenetetrahydrofolate. 5,10-Methylenetetrahydrofolate + NADP+ <=> 5,10-Methenyltetrahydrofolate + NADPH (R01220, EC 1.5.1.5). Catalysed by methylenetetrahydrofolate dehydrogenase (NADP+) / methenyltetrahydrofolate cyclohydrolase: I33_2511.
- Propanoyl-CoA => Propenoyl-CoA. Electron-transferring flavoprotein + Propanoyl-CoA <=> Reduced electron-transferring flavoprotein + Propenoyl-CoA (R04432, EC 1.3.8.1). Catalysed by butyryl-CoA dehydrogenase: I33_3862.
- 3-Oxopropanoate => Acetyl-CoA. 3-Oxopropanoate + CoA + NAD+ <=> Acetyl-CoA + CO2 + NADH + H+ (R00705, EC 1.2.1.18, 1.2.1.27). Catalysed by malonate-semialdehyde dehydrogenase (acetylating) / methylmalonate-semialdehyde dehydrogenase: mmsA (I33_4145).
- 3-Oxopropanoate => Acetyl-CoA. 3-Oxopropanoate + CoA + NADP+ <=> Acetyl-CoA + CO2 + NADPH + H+ (R00706, EC 1.2.1.18). Catalysed by malonate-semialdehyde dehydrogenase (acetylating) / methylmalonate-semialdehyde dehydrogenase: mmsA.
- Oxaloacetate => Phosphoenolpyruvate. ATP + Oxaloacetate <=> ADP + Phosphoenolpyruvate + CO2 (R00341, EC 4.1.1.49). Catalysed by phosphoenolpyruvate carboxykinase (ATP): pckA (I33_3113).
- D-Ribose 5-phosphate <=> 5-Phospho-alpha-D-ribose 1-diphosphate. ATP + D-Ribose 5-phosphate <=> AMP + 5-Phospho-alpha-D-ribose 1-diphosphate (R01049, EC 2.7.6.1). Catalysed by ribose-phosphate pyrophosphokinase: I33_0063.
- Pyruvate => Acetyl-CoA. Pyruvate + CoA + NAD+ <=> Acetyl-CoA + CO2 + NADH + H+ (R00209, EC 1.2.1.104). Catalysed by pyruvate dehydrogenase E1 component subunit alpha: pdhA (I33_1638); pyruvate dehydrogenase E1 component subunit beta: I33_1639; dihydrolipoyl dehydrogenase: I33_0908, I33_1641, I33_2484; pyruvate dehydrogenase E2 component (dihydrolipoyllysine-residue acetyltransferase): I33_0907, I33_1640.
- Butanoyl-CoA => Crotonoyl-CoA. Butanoyl-CoA + FAD <=> FADH2 + Crotonoyl-CoA (R01175, EC 1.3.8.1). Catalysed by butyryl-CoA dehydrogenase: I33_3862.
- (S)-3-Hydroxybutanoyl-CoA <=> Acetoacetyl-CoA. (S)-3-Hydroxybutanoyl-CoA + NADP+ <=> Acetoacetyl-CoA + NADPH + H+ (R01976, EC 1.1.1.157). Catalysed by 3-hydroxybutyryl-CoA dehydrogenase: mmgB (I33_2494).
- 2-Oxoglutarate => Succinyl-CoA. 2-Oxoglutarate + CoA + NAD+ <=> Succinyl-CoA + CO2 + NADH + H+ (R08549, EC 1.2.1.105). Catalysed by 2-oxoglutarate dehydrogenase E1 component: sucA; dihydrolipoyl dehydrogenase: I33_0908, I33_1641, I33_2484; 2-oxoglutarate dehydrogenase E2 component (dihydrolipoamide succinyltransferase): sucB.
- alpha-D-Glucose 6-phosphate <=> beta-D-Fructose 6-phosphate (R02740, EC 5.3.1.9). Catalysed by glucose-6-phosphate isomerase: pgi.
- L-Serine => Ammonia + Pyruvate. L-Serine <=> Pyruvate + Ammonia (R00220, EC 4.3.1.17, 4.3.1.19). Catalysed by L-serine dehydratase: sdaAB (I33_1771), sdaAA (I33_1772); threonine dehydratase: ilvA (I33_2235).
- Formate => CO2. Formate + NAD+ <=> H+ + CO2 + NADH (R00519, EC 1.17.1.9). Catalysed by formate dehydrogenase major subunit: I33_1368, I33_2764.
- D-Gluconic acid => 6-Phospho-D-gluconate. ATP + D-Gluconic acid <=> ADP + 6-Phospho-D-gluconate (R01737, EC 2.7.1.12). Catalysed by gluconokinase: gntK (I33_4171).
- Formaldehyde => Formate. Formaldehyde + NAD+ + H2O <=> Formate + NADH + H+ (R00604, EC 1.2.1.46). Catalysed by glutathione-independent formaldehyde dehydrogenase: I33_4194.
- Formaldehyde => Formate. S-(Hydroxymethyl)glutathione + NAD+ <=> S-Formylglutathione + NADH + H+ (R06983, EC 1.1.1.284). Catalysed by S-(hydroxymethyl)glutathione dehydrogenase / alcohol dehydrogenase: adhB (I33_2738).
- Links beta-D-Glucose and D-Glucono-1,5-lactone. beta-D-Glucose + NAD+ <=> D-Glucono-1,5-lactone + NADH + H+ (R01520, EC 1.1.1.47). Catalysed by glucose 1-dehydrogenase: I33_0324, I33_0450.
- Links beta-D-Glucose and D-Glucono-1,5-lactone. beta-D-Glucose + NADP+ <=> D-Glucono-1,5-lactone + NADPH + H+ (R01521, EC 1.1.1.47). Catalysed by glucose 1-dehydrogenase: I33_0324, I33_0450.

The pathway described above: Carbon metabolism - Bacillus subtilis subsp. subtilis RO-NN-1
KEGG pathway bsr01200
Class: Pathway map

Carbon metabolism is the most basic aspect of life. This map presents an overall view of central carbon metabolism, where the number of carbons is shown for each compound denoted by a circle, excluding a cofactor (CoA, CoM, THF, or THMPT) that is replaced by an asterisk. The map contains carbon utilization pathways of glycolysis (map00010), pentose phosphate pathway (map00030), and citrate cycle (map00020), and six known carbon fixation pathways (map00710 and map00720) as well as some pathways of methane metabolism (map00680). The six carbon fixation pathways are: (1) reductive pentose phosphate cycle (Calvin cycle) in plants and cyanobacteria that perform oxygenic photosynthesis, (2) reductive citrate cycle in photosynthetic green sulfur bacteria and some chemolithoautotrophs, (3) 3-hydroxypropionate bi-cycle in photosynthetic green nonsulfur bacteria, two variants of 4-hydroxybutyrate pathways in Crenarchaeota called (4) hydroxypropionate-hydroxybutyrate cycle and (5) dicarboxylate-hydroxybutyrate cycle, and (6) reductive acetyl-CoA pathway in methanogenic bacteria.

Modules complete in this genome:
- Serine biosynthesis, glycerate-3P => serine (M00020)
- Cysteine biosynthesis, serine => cysteine (M00021)
- Formaldehyde assimilation, ribulose monophosphate pathway (M00345)
- Citrate cycle, first carbon oxidation, oxaloacetate => 2-oxoglutarate (M00010)
- Citrate cycle, second carbon oxidation, 2-oxoglutarate => oxaloacetate (M00011)
- Glycolysis, core module involving three-carbon compounds (M00002)
- Pentose phosphate pathway (Pentose phosphate cycle) (M00004)
- PRPP biosynthesis, ribose-5P => PRPP (M00005)
- Pentose phosphate pathway, oxidative phase, glucose-6P => ribulose-5P (M00006)
- Glycolysis (Embden-Meyerhof pathway), glucose => pyruvate (M00001)
- Pentose phosphate pathway, non-oxidative phase, fructose-6P => ribose-5P (M00007)
- Citrate cycle (TCA cycle, Krebs cycle) (M00009)
- Glycine cleavage system (M00621)
- Phosphate acetyltransferase-acetate kinase pathway, acetyl-CoA => acetate (M00579)
- Pyruvate oxidation, pyruvate => acetyl-CoA (M00307)
- Methylcitrate cycle (M00982)
